blankName (saracardoso/Metabolic_Models): Pentose phosphate pathway
Organism: Homo sapiens
29 reactions and 29 genes.

1. MAR04351, EC 5.3.1.6
   ribose-5-phosphate <=> ribulose-5-phosphate  (endoplasmic reticulum)
   Genes: RPIA
   Evidence: PMID 14690456, 14988808, 15234337, 2843500
   KEGG R01056; MetaNetX MNXR104084, MNXR106809

2. MAR04354, EC 5.4.2.2, 5.4.2.7
   ribose-1-phosphate => ribose-5-phosphate  (cytosol)
   Genes: PGM1 or PGM2
   Evidence: PMID 14953458, 3023765, 5769188, 8050998
   KEGG R01057; MetaNetX MNXR103115, MNXR106810 Closed in the default model.

3. MAR04052, EC 2.7.6.1
   ATP + ribose-5-phosphate => AMP + H+ + PRPP  (cytosol)
   Genes: PRPS2 or PRPS1 or PRPS1L1
   Evidence: PMID 11101685, 7572345
   KEGG R01049; MetaNetX MNXR103215, MNXR106802

4. MAR04350, EC 2.7.1.15
   ADP + H+ + ribose-5-phosphate <=> ATP + ribose  (cytosol)
   Genes: BABAM2 or RBKS
   Evidence: PMID 13295274, 17618002
   KEGG R01051; MetaNetX MNXR103431, MNXR106804

5. MAR04841, EC 1.2.1.5
   H+ + NADH + ribose <=> NAD+ + ribitol  (cytosol)
   Genes: ALDH3B1 or ALDH3A1 or ALDH3B2 or ALDH1A3
   Evidence: PMID 15234337
   MetaNetX MNXR105388

6. MAR04352, EC 5.3.1.6
   ribose-5-phosphate <=> ribulose-5-phosphate  (cytosol)
   Genes: RPIA
   Evidence: PMID 14690456, 14988808, 15234337, 2843500
   KEGG R01056; MetaNetX MNXR104084, MNXR106809

7. Ribulose 5-Phosphate 3-Epimerase, EC 5.1.3.1
   2 ribulose-5-phosphate <=> 2 D-xylulose-5-phosphate  (cytosol)
   Genes: RPE
   Evidence: PMID 4382012, 13575411

8. MAR04404, EC 2.2.1.1
   D-xylulose-5-phosphate + erythrose-4-phosphate <=> fructose-6-phosphate + GAP  (cytosol)
   Genes: TKTL1 or TKTL2 or TKT
   Evidence: PMID 234468, 2495942, 2843500, 3089282, 5141430, 7115375, 7154948, 9924800
   KEGG R01067; MetaNetX MNXR104869, MNXR106812

9. MAR04565, EC 2.2.1.2
   GAP + sedoheptulose-7-phosphate <=> erythrose-4-phosphate + fructose-6-phosphate  (cytosol)
   Genes: TALDO1
   Evidence: PMID 8549825
   KEGG R08575; MetaNetX MNXR104715

10. MAR04501, EC 2.2.1.1
   D-xylulose-5-phosphate + ribose-5-phosphate <=> GAP + sedoheptulose-7-phosphate  (cytosol)
   Genes: TKTL1 or TKTL2 or TKT
   Evidence: PMID 13385248, 2495942
   KEGG R01641; MetaNetX MNXR104868, MNXR107105

11. MAR04567, EC 2.7.1.11
   ADP + H+ + sedoheptulose-1,7-bisphosphate <=> ATP + sedoheptulose-7-phosphate  (cytosol)
   Genes: PFKP or PFKL or PFKM
   Evidence: PMID 4084320, 4272358
   KEGG R01843; MetaNetX MNXR102510, MNXR105338

12. MAR04568, EC 2.7.1.11
   H+ + sedoheptulose-1,7-bisphosphate + UDP <=> sedoheptulose-7-phosphate + UTP  (cytosol)
   Genes: PFKP or PFKL or PFKM
   Evidence: PMID 11945275
   MetaNetX MNXR105339

13. MAR04477, EC 5.1.3.1
   D-xylulose-5-phosphate => ribulose-5-phosphate  (cytosol)
   Genes: RPE or RPEL1
   Evidence: PMID 15234337, 234468, 2843500
   KEGG R01529; MetaNetX MNXR104083 Closed in the default model.

14. MAR04710, EC 5.4.2.7
   2-deoxy-D-ribose-1-phosphate <=> 2-deoxy-D-ribose-5-phosphate  (cytosol)
   Genes: PGM2 or ST20
   Evidence: PMID 3023765
   KEGG R02749; MetaNetX MNXR103116

15. MAR04398, EC 4.1.2.4
   2-deoxy-D-ribose-5-phosphate => acetaldehyde + GAP  (cytosol)
   Genes: DERA
   Evidence: PMID 4989681, 9226884
   KEGG R01066; MetaNetX MNXR97787 Closed in the default model.

16. MAR08074, EC 2.7.1.15
   ATP + deoxyribose => 2-deoxy-D-ribose-5-phosphate + ADP + H+  (cytosol)
   Genes: BABAM2 or RBKS
   KEGG R02750; MetaNetX MNXR97787

17. L-Arabinitol 4-Dehydrogenase, EC 3.1.1.4
   NAD+ + D-Arabitol <=> H+ + L-xylulose + NADH  (cytosol)
   Evidence: PMID 16435225

18. Hydrolysis of Glycylphenylalanine
   H2O + Glycyl-Phenylalanine => glycine + phenylalanine  (cytosol)
   MetaNetX MNXR100357 Closed in the default model.

19. MAR04304, EC 1.1.1.49
   glucose-6-phosphate + NADP+ => glucono-1,5-lactone-6-phosphate + H+ + NADPH  (endoplasmic reticulum)
   Genes: G6PD
   Evidence: PMID 15774558, 16756494, 2753047, 4169027
   KEGG R00835; MetaNetX MNXR99907

20. MAR04623, EC 3.1.1.31
   glucono-1,5-lactone-6-phosphate + H2O => 6-phospho-D-gluconate + H+  (endoplasmic reticulum)
   Genes: H6PD or PGLS
   Evidence: PMID 3858849, 3932573, 6852020, 971315
   KEGG R02035; MetaNetX MNXR102539

21. MAR04473, EC 1.1.1.44
   6-phospho-D-gluconate + NADP+ => CO2 + NADPH + ribulose-5-phosphate  (endoplasmic reticulum)
   Genes: PGD
   Evidence: PMID 12398160, 1504088, 15558954, 16756494, 2753047, 3943305, 6212636, 7194116, 7225115, 7623792
   Rhea 10117, 10116; KEGG R01528; MetaNetX MNXR100389

22. MAR08653, EC 3.1.1.31
   glucono-1,5-lactone-6-phosphate + H+ + NADH => glucose-6-phosphate + NAD+  (endoplasmic reticulum)
   Genes: H6PD or PGLS
   KEGG R10520; MetaNetX MNXR99907 Closed in the default model.

23. MAR04306, EC 1.1.1.49
   glucono-1,5-lactone-6-phosphate + H+ + NADPH => glucose-6-phosphate + NADP+  (cytosol)
   Genes: G6PD
   Evidence: PMID 15774558, 16756494, 2753047, 4169027
   KEGG R00835; MetaNetX MNXR99907 Closed in the default model.

24. Glucose 6-Phosphate Dehydrogenase
   3 glucose-6-phosphate + 3 NADP+ => 3 glucono-1,5-lactone-6-phosphate + 3 H+ + 3 NADPH  (cytosol)
   Genes: G6PD
   Evidence: PMID 4382012, 13575411

25. MAR04625, EC 3.1.1.31
   glucono-1,5-lactone-6-phosphate + H2O => 6-phospho-D-gluconate + H+  (cytosol)
   Genes: H6PD or PGLS
   Evidence: PMID 3858849, 3932573, 6852020, 971315
   KEGG R02035; MetaNetX MNXR102539 Closed in the default model.

26. MAR04474, EC 1.1.1.44
   6-phospho-D-gluconate + NADP+ => CO2 + NADPH + ribulose-5-phosphate  (cytosol)
   Genes: PGD
   Evidence: PMID 12398160, 1504088, 15558954, 16756494, 2753047, 3943305, 6212636, 7194116, 7225115, 7623792
   Rhea 10117, 10116; KEGG R01528; MetaNetX MNXR100389

27. MAR04476, EC 2.3.1.57
   6-phospho-D-gluconate + ADP + H+ <=> ATP + D-gluconic acid  (cytosol)
   Genes: SAT1 or SAT2
   Evidence: PMID 10978316
   KEGG R01737; MetaNetX MNXR100390

28. Phosphogluconate Dehydrogenase, EC 1.1.1.44
   3 6-phospho-D-gluconate + 3 NADP+ => 3 CO2 + 3 NADPH + 3 ribulose-5-phosphate  (cytosol)
   Genes: PGD
   Evidence: PMID 4382012, 13575411

29. 6-Phosphogluconolactonase, EC 3.1.1.31
   3 glucono-1,5-lactone-6-phosphate + 3 H2O => 3 6-phospho-D-gluconate + 3 H+  (cytosol)
   Genes: PGLS
   Evidence: PMID 4382012, 13575411